2-methylcitrate cycle II in an organism or community that the file does not name
Subsystem of bsubtilis (hollowjellyfish0405/GEM-Analysis-gapseq-AlphaGEM-Zebrafish), a genome-scale metabolic model of an organism or community that the file does not name. It holds 7 reactions and 6 genes.

1. (2S,3R)-3-hydroxybutane-1,2,3-tricarboxylate pyruvate-lyase (succinate-forming), EC 4.1.3.30
   Methylisocitrate ⇌ Pyruvate + Succinate  (cytosol)
   Genes: sp_P54528_P54528

2. methyisocitrate lyase, mitochondrial, EC 4.1.3.30
   2-Methylcitrate ⇌ Pyruvate + Succinate  (cytosol)
   Genes: sp_P54528_P54528

3. Propanoate:CoA ligase (AMP-forming), EC 6.2.1.17
   ATP + CoA + Propionate → PPi + H+ + AMP + Propionyl-CoA  (cytosol)
   Genes: sp_P39062_P39062

4. propanoyl-CoA:oxaloacetate C-propanoyltransferase (thioester-hydrolysing, 1-carboxyethyl-forming), EC 2.3.3.5, 4.1.3.31
   H2O + Oxaloacetate + Propionyl-CoA → H+ + CoA + 2-Methylcitrate  (cytosol)
   Genes: sp_P39119_P39119 or sp_P39120_P39120 or sp_P45858_P45858

5. ATP:propanoate adenylyltransferase, EC 6.2.1.17
   ATP + Propionate → PPi + Propionyladenylate  (cytosol)
   Genes: sp_P39062_P39062

6. Propionyladenylate:CoA propionyltransferase, EC 6.2.1.17
   CoA + Propionyladenylate → H+ + AMP + Propionyl-CoA  (cytosol)
   Genes: sp_P39062_P39062

7. (2S,3R)-3-Hydroxybutane-1,2,3-tricarboxylate hydro-lyase, EC 4.2.1.99
   Methylisocitrate ⇌ H2O + cis-2-Methylaconitate  (cytosol)
   Genes: sp_P09339_P09339

Genes: sp_P54528_P54528, sp_P39062_P39062, sp_P39119_P39119, sp_P39120_P39120, sp_P45858_P45858, sp_P09339_P09339